palmitate biosynthesis II (type II fatty acid synthase) in an organism or community that the file does not name
Subsystem of output_orthofinder_from_CFT073 (PaulineGHG/aucomana), a genome-scale metabolic model of an organism or community that the file does not name. It holds 22 reactions and 6 genes.

reaction | equation | compartment | EC | gene rule | PMID
(3R)-3-hydroxybutanoyl-[acyl-carrier-protein] hydratase | a (3R)-3-hydroxybutanoyl-[acp] -> H2O + a (2E)-but-2-enoyl-[acp] | cytosol | - | SF0954 | -
crotonyl-[acp] reductase | a (2E)-but-2-enoyl-[acp] + NADH + H+ -> a butanoyl-[acp] + NAD+ | cytosol | - | SF1293 | -
3-oxo-hexanoyl-[acyl-carrier protein] synthase | a butanoyl-[acp] + a malonyl-[acp] + H+ -> a 3-oxohexanoyl-[acp] + CO2 + a soluble [acyl-carrier protein] | cytosol | - | (SF1095) or (SF1099) or (SF2399) | -
3-hydroxydecanoyl-[acyl-carrier-protein] dehydratase | a (3R)-3-hydroxyoctanoyl-[acp] -> a (2E)-oct-2-enoyl-[acp] + H2O | cytosol | - | SF0954 | -
trans oct-2-enoyl-[acp] reductase | a (2E)-oct-2-enoyl-[acp] + NADH + H+ -> an octanoyl-[acp] + NAD+ | cytosol | - | SF1293 | -
3-oxo-decanoyl-[acyl-carrier protein] synthase | an octanoyl-[acp] + a malonyl-[acp] + H+ -> a 3-oxodecanoyl-[acp] + CO2 + a soluble [acyl-carrier protein] | cytosol | - | (SF1095) or (SF1099) or (SF2399) | -
3-hydroxydecanoyl-[acyl-carrier-protein] dehydratase | a (3R)-3-hydroxyhexadecanoyl-[acp] -> H2O + a (2E)-hexadec-2-enoyl-[acp] | cytosol | - | SF0954 | -
trans hexadecenoyl-[acp] reductase | a (2E)-hexadec-2-enoyl-[acp] + NADH + H+ -> a palmitoyl-[acp] + NAD+ | cytosol | - | SF1293 | -
Long-chain-fatty-acid--CoA ligase | laurate + CoA + ATP -> lauroyl-CoA + diphosphate + AMP | cytosol | - | SF1423 | -
3-hydroxydecanoyl-[acyl-carrier-protein] dehydratase | a (3R)-3-hydroxyhexanoyl-[acp] -> a (2E)-hex-2-enoyl-[acp] + H2O | cytosol | - | SF0954 | -
trans hex-2-enoyl-[acp]-reductase | a (2E)-hex-2-enoyl-[acp] + NADH + H+ -> a hexanoyl-[acp] + NAD+ | cytosol | - | SF1293 | -
3-oxo-octanoyl-[acyl-carrier protein] synthase | a hexanoyl-[acp] + a malonyl-[acp] + H+ -> a 3-oxooctanoyl-[acp] + CO2 + a soluble [acyl-carrier protein] | cytosol | - | (SF1095) or (SF1099) or (SF2399) | -
3-hydroxydecanoyl-[acyl-carrier-protein] dehydratase | a (3R)-3-hydroxydodecanoyl-[acp] -> a (2E)-dodec-2-enoyl-[acp] + H2O | cytosol | - | SF0954 | -
trans dodec-2-enoyl-[acp] reductase | a (2E)-dodec-2-enoyl-[acp] + NADH + H+ -> a dodecanoyl-[acp] + NAD+ | cytosol | - | SF1293 | -
3-oxoacyl-[acyl-carrier-protein] synthase I | H+ + a dodecanoyl-[acp] + a malonyl-[acp] -> a 3-oxotetradecanoyl-[acp] + CO2 + a soluble [acyl-carrier protein] | cytosol | - | (SF1095) or (SF1099) or (SF2399) | -
3-hydroxydecanoyl-[acyl-carrier-protein] dehydratase | a (3R)-3-hydroxytetradecanoyl-[acp] -> a (2E)-tetradec-2-enoyl-[acp] + H2O | cytosol | - | SF0954 | -
trans tetradec-2-enoyl-[acp] reductase | a (2E)-tetradec-2-enoyl-[acp] + NADH + H+ -> a myristoyl-[acp] + NAD+ | cytosol | - | SF1293 | -
3-oxo-palmitoyl-[acyl-carrier protein] synthase | a myristoyl-[acp] + a malonyl-[acp] + H+ -> a 3-oxohexadecanoyl-[acp] + CO2 + a soluble [acyl-carrier protein] | cytosol | - | (SF1095) or (SF1099) or (SF2399) | -
Long-chain-fatty-acid--CoA ligase | palmitate + CoA + ATP -> diphosphate + AMP + palmitoyl-CoA | cytosol | - | SF1423 | -
3-hydroxydecanoyl-[acyl-carrier-protein] dehydratase | a (3R)-3-hydroxydecanoyl-[acp] -> a (2E)-dec-2-enoyl-[acp] + H2O | cytosol | - | SF0954 | -
trans-Δ2-decenoyl-[acp]-reductase | a (2E)-dec-2-enoyl-[acp] + NADH + H+ -> a decanoyl-[acyl-carrier protein] + NAD+ | cytosol | - | SF1293 | -
3-oxo-dodecanoyl-[acyl-carrier protein] synthase | a decanoyl-[acyl-carrier protein] + a malonyl-[acp] + H+ -> a 3-oxododecanoyl-[acp] + CO2 + a soluble [acyl-carrier protein] | cytosol | - | (SF1095) or (SF1099) or (SF2399) | -

Genes: SF0954, SF1423, SF1095, SF1099, SF2399, SF1293